One subsystem of Alistipes shahii WAL 8301 (Venkateshwaran-32/microbiome_butyrate_production_research-), a genome-scale metabolic model of Alistipes shahii WAL 8301: 17 reactions and 11 genes.

1. Adenosylhomocysteinase, EC 3.3.1.1
   S-Adenosyl-L-homocysteine + H2O ⇌ Adenosine + L-homocysteine  (cytoplasm)
   Genes: g.3099.peg.819

2. O-Acetyl-L-homoserine acetate-lyase, EC 2.5.1.49
   O-Acetyl-L-homoserine + Reduced thioredoxin + thiosulfate(2-) ⇌ acetate + H+ + L-homocysteine + Sulfite + Oxidized thioredoxin  (cytoplasm)
   Genes: 717959.3.peg.2240

3. cysteine synthase (Thiosulfate), EC 2.5.1.47
   O-Acetyl-L-serine + Reduced thioredoxin + thiosulfate(2-) ⇌ acetate + L-cysteine + H+ + Sulfite + Oxidized thioredoxin  (cytoplasm)
   Genes: 717959.3.peg.1754

4. Cysteine Desulfhydrase, EC 4.4.1.1
   L-cysteine + H2O → Hydrogen sulfide + Ammonium + pyruvate  (cytoplasm)
   Genes: g.3099.peg.1575

5. O-acetylhomoserine (thiol)-lyase, EC 2.5.1.49
   O-Acetyl-L-homoserine + Hydrogen sulfide → acetate + H+ + L-homocysteine  (cytoplasm)
   Genes: 717959.3.peg.2240

6. Cystathionine Beta-Synthase, EC 4.2.1.22
   L-homocysteine + L-serine → L-cystathionine + H2O  (cytoplasm)

7. Cystathionine G-Lyase, EC 4.4.1.1
   L-cystathionine + H2O → 2-Oxobutanoate + L-cysteine + Ammonium  (cytoplasm)

8. cystathionine b-lyase, EC 4.4.1.8
   L-cystathionine + H2O → L-homocysteine + Ammonium + pyruvate  (cytoplasm)
   Genes: 717959.3.peg.1995

9. Methionine Synthase, EC 2.1.1.13
   5-Methyltetrahydrofolate + L-homocysteine → H+ + L-methionine + 5,6,7,8-Tetrahydrofolate  (cytoplasm)
   Genes: 717959.3.peg.1035

10. Methionine Adenosyltransferase, EC 2.5.1.6
   ATP + H2O + L-methionine → S-Adenosyl-L-methionine + phosphate + Diphosphate  (cytoplasm)
   Genes: g.3099.peg.380

11. cysteine synthase, EC 2.5.1.47
   O-Acetyl-L-serine + Hydrogen sulfide → acetate + L-cysteine + H+  (cytoplasm)
   Genes: 717959.3.peg.1754

12. O-succinylhomoserine lyase (H2S), irreversible, EC 4.2.99.9
   Hydrogen sulfide + O-Succinyl-L-homoserine → H+ + L-homocysteine + Succinate  (cytoplasm)
   Genes: g.3099.peg.1668

13. homoserine O-trans-acetylase, EC 2.3.1.31
   Acetyl-CoA + L-homoserine ⇌ O-Acetyl-L-homoserine + CoA  (cytoplasm)
   Genes: 717959.3.peg.2241 or 717959.3.peg.2242

14. ribosylhomocysteinase, EC 4.4.1.21
   H2O + S-Ribosyl-L-homocysteine → L-homocysteine + D-ribose  (cytoplasm)

15. S-ribosylhomocysteine cleavage enzyme, EC 4.4.1.21
   S-Ribosyl-L-homocysteine → 4,5-dihydroxy-2,3-pentanedione + L-homocysteine  (cytoplasm)

16. Serine acetyltransferase (EC 2.3.1.30)
   Acetyl-CoA + L-serine → O-Acetyl-L-serine + CoA  (cytoplasm)

17. L-Serine Ammonia-Lyase Ec:4.3.1.17
   L-serine → Ammonium + pyruvate  (cytoplasm)
   Genes: g.3099.peg.66

Subsystem: Methionine and cysteine metabolism